Cardiolipin Biosynthesis CL(10:0/i-15:0/i-19:0/20:0) (PW183310)

Organism: Homo sapiens
Category: Metabolic

Summary
Cardiolipin (CL) is an important component of the inner mitochondrial membrane where it constitutes about 20% of the total lipid composition. It is essential for the optimal function of numerous enzymes that are involved in mitochondrial energy metabolism (Wikipedia). Cardiolipin biosynthesis occurs mainly in the mitochondria, but there also exists an alternative synthesis route for CDP-diacylglycerol that takes place in the endoplasmic reticulum. This second route may supplement this pathway. All membrane-localized enzymes are coloured dark green in the image. First, dihydroxyacetone phosphate (or glycerone phosphate) from glycolysis is used by the cytosolic enzyme glycerol-3-phosphate dehydrogenase [NAD(+)] to synthesize sn-glycerol 3-phosphate. Second, the mitochondrial outer membrane enzyme glycerol-3-phosphate acyltransferase esterifies an acyl-group to the sn-1 position of sn-glycerol 3-phosphate to form 1-acyl-sn-glycerol 3-phosphate (lysophosphatidic acid or LPA). Third, the enzyme 1-acyl-sn-glycerol-3-phosphate acyltransferase converts LPA into phosphatidic acid (PA or 1,2-diacyl-sn-glycerol 3-phosphate) by esterifying an acyl-group to the sn-2 position of the glycerol backbone. PA is then transferred to the inner mitochondrial membrane to continue cardiolipin synthesis. Fourth, magnesium-dependent phosphatidate cytidylyltransferase catalyzes the conversion of PA into CDP-diacylglycerol. Fifth, CDP-diacylglycerol--glycerol-3-phosphate 3-phosphatidyltransferase synthesizes phosphatidylglycerophosphate (PGP). Sixth, phosphatidylglycerophosphatase and protein-tyrosine phosphatase dephosphorylates PGP to form phosphatidylglycerol (PG). Last, cardiolipin synthase catalyzes the synthesis of cardiolipin by transferring a phosphatidyl group from a second CDP-diacylglycerol to PG. It requires a divalent metal cation cofactor.

References
PMID 16678169, PMID 21173190, PMID 22409430, PMID 18238778, PMID 16460752